Nicotinate and nicotinamide metabolism in Latilactobacillus sakei subsp. sakei DSM 20017 = JCM 1157
Subsystem of Lactobacillus sakei subsp. sakei DSM 20017 = JCM 1157 strain LT-13 (Tjmoutinho/Lactobacillus), a genome-scale metabolic model of Latilactobacillus sakei subsp. sakei DSM 20017 = JCM 1157. It holds 10 reactions and 8 genes.
The model file names no subsystems; reactions are grouped by the subsystem or pathway that their identifiers have in BiGG, VMH, KEGG or MetaCyc, so a group may be only a fragment of its pathway.

1. N-Ribosylnicotinamide:orthophosphate ribosyltransferase (rxn01646_c), EC 2.4.2.1
   Phosphate + N-Ribosylnicotinamide <=> H+ + Nicotinamide + Ribose 1-phosphate  (cytosol)
   Genes: 1423833_._5_._peg_._1619

2. Nicotinamide amidohydrolase (rxn00938_c), EC 3.5.1.19, 3.5.1.4
   H2O + Nicotinamide => NH3 + Niacin  (cytosol)
   Genes: 1423833_._5_._peg_._669

3. Nicotinate D-ribonucleoside:orthophosphate ribosyltransferase (rxn01647_c), EC 2.4.2.1
   Phosphate + Nicotinate D-ribonucleoside <=> H+ + Niacin + Ribose 1-phosphate  (cytosol)
   Genes: 1423833_._5_._peg_._1619

4. Nicotinate D-ribonucleotide:diphosphate phosphoribosyltransferase (rxn01265_c), EC 2.4.2.11
   PPi + Nicotinate ribonucleotide <=> PRPP + Niacin  (cytosol)
   Genes: 1423833_._5_._peg_._858

5. Nicotinate-nucleotide:pyrophosphate phosphoribosyltransferase (carboxylating) (rxn02402_c), EC 2.4.2.19
   H+ + PRPP + Quinolinate => CO2 + PPi + Nicotinate ribonucleotide  (cytosol)
   Genes: 1423833_._5_._peg_._871

6. ATP:nicotinamide-nucleotide adenylyltransferase (rxn02155_c), EC 2.7.7.1, 2.7.7.18
   ATP + Nicotinate ribonucleotide <=> PPi + Deamido-NAD  (cytosol)
   Genes: 1423833_._5_._peg_._1044 or 1423833_._5_._peg_._1044

7. deamido-NAD+:ammonia ligase (AMP-forming) (rxn00138_c), EC 6.3.1.5, 6.3.5.1
   ATP + NH3 + Deamido-NAD => NAD + PPi + AMP + 2 H+  (cytosol)
   Genes: 1423833_._5_._peg_._859

8. ATP:N-ribosylnicotinamide 5'-phosphotransferase (rxn01671_c), EC 2.7.1.22
   ATP + N-Ribosylnicotinamide <=> ADP + H+ + Nicotinamide ribonucleotide  (cytosol)
   Genes: 1423833_._5_._peg_._1193

9. ATP:nicotinamide-nucleotide adenylyltransferase (rxn00105_c), EC 2.7.7.1, 2.7.7.18
   ATP + Nicotinamide ribonucleotide <=> NAD + PPi  (cytosol)
   Genes: 1423833_._5_._peg_._1044

10. ATP:NAD+ 2'-phosphotransferase (rxn00077_c), EC 2.7.1.23
   ATP + NAD <=> NADP + ADP + H+  (cytosol)
   Genes: 1423833_._5_._peg_._992